AGORA2 Salmonella enterica subsp enterica serovar Agona str 53 F 08: Pentose phosphate pathway
Organism: Salmonella enterica subsp enterica serovar Agona str 53 F 08
30 reactions and 53 genes.

1. 5-dehydro-D-gluconate reductase, EC 1.1.1.69
   5-Dehydro-D-gluconate + H+ + NADPH <-> D-gluconate + NADP+  (cytosol)
   Genes: (SA53_RS25230 or SA53_RS17785) or (WP_000998688.1 or WP_000125688.1)

2. D-Glucono-1,5-lactone lactonohydrolase, EC 3.1.1.17
   Gluconolactone + H2O <-> D-gluconate + H+  (cytosol)
   Genes: WP_000210991.1

3. Gluconate dehydratase, EC 4.2.1.39
   D-gluconate -> 2-Dehydro-3-deoxy-D-gluconate + H2O  (cytosol)
   Genes: SA53_RS13220 or WP_001273722.1

4. gluconokinase, EC 2.7.1.12
   ATP + D-gluconate -> 6-Phospho-D-gluconate + ADP + H+  (cytosol)
   Genes: (SA53_RS13970 or SA53_RS25220 or WP_000108340.1) or (SA53_RS13970 or SA53_RS25220 or WP_000108340.1)

5. 6-phosphogluconate dehydratase, EC 4.2.1.12
   6-Phospho-D-gluconate -> 2-Dehydro-3-deoxy-D-gluconate 6-phosphate + H2O  (cytosol)
   Genes: 1265676.3.2024_2.peg

6. 2-dehydro-3-deoxy-phosphogluconate aldolase, EC 4.1.2.14
   2-Dehydro-3-deoxy-D-gluconate 6-phosphate -> Glyceraldehyde 3-phosphate + Pyruvate  (cytosol)

7. Transaldolase, EC 2.2.1.2
   Glyceraldehyde 3-phosphate + Sedoheptulose 7-phosphate <-> D-Erythrose 4-phosphate + D-Fructose 6-phosphate  (cytosol)
   Genes: 1265676.3.1676_41.peg or 1265676.3.4340_41.peg

8. Sedoheptulose 1,7-bisphosphate D-glyceraldehyde-3-phosphate-lyase, EC 4.1.2.13
   Sedoheptulose 1,7-bisphosphate <-> Dihydroxyacetone phosphate + D-Erythrose 4-phosphate  (cytosol)
   Genes: SA53_RS10425 or SA53_RS20895

9. Transketolase, EC 2.2.1.1
   D-Erythrose 4-phosphate + D-xylulose 5-phosphate(2-) <-> D-Fructose 6-phosphate + Glyceraldehyde 3-phosphate  (cytosol)
   Genes: 1265676.3.145_43.peg or 1265676.3.146_44.peg or 1265676.3.1677_42.peg or 1265676.3.795_42.peg

10. D-xylulose-5-phosphate:thiamin diphosphate glycolaldehydetransferase
   H+ + Thiamine diphosphate + D-xylulose 5-phosphate(2-) <-> alpha,beta-Dihydroxyethyl-ThDP + Glyceraldehyde 3-phosphate  (cytosol)
   Genes: WP_000006778.1

11. Transketolase, EC 2.2.1.1
   alpha-D-Ribose 5-phosphate + D-xylulose 5-phosphate(2-) <-> Glyceraldehyde 3-phosphate + Sedoheptulose 7-phosphate  (cytosol)
   Genes: 1265676.3.145_43.peg or 1265676.3.146_44.peg or 1265676.3.1677_42.peg or 1265676.3.795_42.peg

12. ATPSedoheptulose 7-phosphate 1-phosphotransferase, EC 2.7.1.11
   ATP + Sedoheptulose 7-phosphate -> ADP + H+ + Sedoheptulose 1,7-bisphosphate  (cytosol)
   Genes: SA53_RS22575

13. Phosphogluconate Dehydrogenase, EC 1.1.1.351, 1.1.1.44
   6-Phospho-D-gluconate + NADP+ -> CO2 + NADPH + D-ribulose 5-phosphate(2-)  (cytosol)
   Genes: 1265676.3.3197_18.peg

14. Ribulose 5-Phosphate 3-Epimerase, EC 5.1.3.1
   D-ribulose 5-phosphate(2-) <-> D-xylulose 5-phosphate(2-)  (cytosol)
   Genes: (SA53_RS27630 or WP_000816286.1) or (WP_001747576.1 or SA53_RS21170)

15. Ribose-5-Phosphate Isomerase, EC 5.3.1.6
   alpha-D-Ribose 5-phosphate <-> D-ribulose 5-phosphate(2-)  (cytosol)
   Genes: SA53_RS10400 or WP_000189741.1

16. Deoxyribokinase, EC 2.7.1.15
   ATP + 2-deoxy-D-ribose -> 2-deoxy-D-ribose 5-phosphate(2-) + ADP + H+  (cytosol)
   Genes: SA53_RS12725 or WP_001520529.1 or WP_000350272.1 or WP_000844730.1 or SA53_RS24510

17. Deoxyribose-Phosphate Aldolase, EC 4.1.2.4
   2-deoxy-D-ribose 5-phosphate(2-) -> Acetaldehyde + Glyceraldehyde 3-phosphate  (cytosol)

18. 2-Deoxy-D-Ribose 1-Phosphate 1, 5-Phosphomutase Ec:5.4.2.7
   2-Deoxy-D-ribose 1-phosphate <-> 2-deoxy-D-ribose 5-phosphate(2-)  (cytosol)
   Genes: (WP_000816454.1 or SA53_RS26520) or SA53_RS12095

19. glucose 6-phosphate dehydrogenase
   D-Glucose 6-phosphate + NADP+ -> 6-phospho-D-glucono-1,5-lactone + H+ + NADPH  (cytosol)
   Genes: SA53_RS16010 or (WP_000240837.1 or WP_000301711.1)

20. 6-Phosphogluconolactonase, EC 3.1.1.31
   6-phospho-D-glucono-1,5-lactone + H2O -> 6-Phospho-D-gluconate + H+  (cytosol)
   Genes: 1265676.3.4273_32.peg

21. Glucose dehydrogenase (ubiquinone-8 as acceptor), periplasmatic
   D-glucose [periplasm] + H2O [periplasm] + Ubiquinone-8 [cytosol] -> D-gluconate [periplasm] + H+ [periplasm] + Ubiquinol-8 [cytosol]

22. ATP:Sedoheptulose 1-Phosphotransferase, EC 2.7.1.3
   Sedoheptulose + ATP <-> Sedoheptulose 1-phosphate + ADP + H+  (cytosol)
   Genes: SA53_RS22700

23. L-idonate 5-dehydrogenase, EC 1.1.1.264
   5-Dehydro-D-gluconate + H+ + NADH <-> L-Idonate + NAD+  (cytosol)
   Genes: (WP_000453362.1 or SA53_RS25225 or SA53_RS17775 or WP_001131634.1) or (WP_000453362.1 or SA53_RS25225 or SA53_RS17775 or WP_001131634.1)

24. L-indonate 5-dehydrogenase (NADP), EC 1.1.1.264
   5-Dehydro-D-gluconate + H+ + NADPH -> L-Idonate + NADP+  (cytosol)
   Genes: (WP_001131634.1 or SA53_RS17775 or SA53_RS25225 or WP_000453362.1) or (WP_001131634.1 or SA53_RS25225 or SA53_RS17775 or WP_000453362.1)

25. Phosphopentomutase, EC 5.4.2.-, 5.4.2.2, 5.4.2.7
   alpha-D-Ribose 1-phosphate <-> alpha-D-Ribose 5-phosphate  (cytosol)
   Genes: (WP_000816454.1 or SA53_RS26520) or SA53_RS12095

26. Phosphoribosylpyrophosphate Synthetase, EC 2.7.6.1
   ATP + alpha-D-Ribose 5-phosphate <-> AMP + H+ + 5-Phospho-alpha-D-ribose 1-diphosphate  (cytosol)
   Genes: (SA53_RS16480 or WP_001518537.1) or WP_000226841.1

27. Ribokinase, EC 2.7.1.15
   ATP + D-ribose -> ADP + H+ + alpha-D-Ribose 5-phosphate  (cytosol)
   Genes: SA53_RS12725 or WP_001520529.1 or WP_000844730.1 or SA53_RS24510 or WP_000350272.1

28. D-Ribulokinase, EC 2.7.1.47
   ATP + D-ribulose -> ADP + H+ + D-ribulose 5-phosphate(2-)  (cytosol)
   Genes: (SA53_RS16665 or WP_000951827.1) or (WP_001182167.1 or SA53_RS20865)

29. L-ribulokinase (L-ribulose), EC 2.7.1.16
   ATP + L-Ribulose -> ADP + H+ + L-Ribulose 5-phosphate  (cytosol)
   Genes: WP_000951827.1 or SA53_RS16665

30. Xylulokinase, EC 2.7.1.17
   ATP + D-xylulose -> ADP + H+ + D-xylulose 5-phosphate(2-)  (cytosol)
   Genes: SA53_RS13410